folate transformations I in an organism or community that the file does not name
Subsystem of bsubtilis (hollowjellyfish0405/GEM-Analysis-gapseq-AlphaGEM-Zebrafish), a genome-scale metabolic model of an organism or community that the file does not name. It holds 10 reactions and 5 genes.

1. 5,10-methylenetetrahydrofolate:NADP+ oxidoreductase, EC 1.5.1.5
   NADP + 5-10-Methylenetetrahydrofolate <-> NADPH + 5-10-Methenyltetrahydrofolate  (cytosol)
   Genes: sp_P54382_P54382

2. 5,10-Methenyltetrahydrofolate 5-hydrolase(decyclizing), EC 3.5.4.9
   H2O + 5-10-Methenyltetrahydrofolate <-> H+ + 10-Formyltetrahydrofolate  (cytosol)
   Genes: sp_P54382_P54382

3. 10-Formyltetrahydrofolate amidohydrolase, EC 3.5.1.10
   H2O + 10-Formyltetrahydrofolate -> H+ + Formate + Tetrahydrofolate  (cytosol)
   Genes: sp_O34990_O34990

4. Formate:tetrahydrofolate ligase (ADP-forming), EC 6.3.4.3
   ATP + Formate + Tetrahydrofolate -> Phosphate + ADP + 10-Formyltetrahydrofolate  (cytosol)

5. 5,10-Methylenetetrahydrofolate:glycine hydroxymethyltransferase, EC 2.1.2.1
   H2O + Glycine + 5-10-Methylenetetrahydrofolate <-> L-Serine + Tetrahydrofolate  (cytosol)
   Genes: sp_P39148_P39148

6. 5,10-methylenetetrahydromethanopterin:glycine hydroxymethyltransferase, EC 2.1.2.1
   L-Serine + H4MPT -> H2O + Glycine + 5,10-Methylenetetrahydromethanopterin  (cytosol)
   Genes: sp_P39148_P39148 Closed in the default model.

7. 5-methyltetrahydrofolate:NADP+ oxidoreductase, EC 1.5.1.20, 1.1.1.171
   H+ + NADPH + 5-10-Methylenetetrahydrofolate -> NADP + 5-Methyltetrahydrofolate  (cytosol)
   Genes: sp_O06745_O06745

8. 5-Methyltetrahydrofolate:L-homocysteine S-methyltransferase, EC 2.1.1.13
   Homocysteine + 5-Methyltetrahydrofolate -> L-Methionine + Tetrahydrofolate  (cytosol)

9. 5-methyltetrahydrofolate:NAD+ oxidoreductase, EC 1.5.1.20, 1.1.1.171
   H+ + NADH + 5-10-Methylenetetrahydrofolate -> NAD + 5-Methyltetrahydrofolate  (cytosol)
   Genes: sp_O06745_O06745

10. 5-methyltetrahydropteroyltri-L-glutamate:L-selenohomocysteine Se-methyltransferase, EC 2.1.1.14
   5-Methyltetrahydropteroyltri-L-glutamate + Selenohomocysteine <-> Tetrahydropteroyltri-L-glutamate + Selenomethionine  (cytosol)
   Genes: sp_P80877_P80877

Genes: sp_O34990_O34990, sp_P39148_P39148, sp_P54382_P54382, sp_O06745_O06745, sp_P80877_P80877